De Novo Triacylglycerol Biosynthesis TG(15:0/18:3(9Z,12Z,15Z)/20:5(5Z,8Z,11Z,14Z,17Z)) (SMP0073690, PW074706)

Organism: Bos taurus
Category: Metabolic

Description
A triglyceride (TG, triacylglycerol, TAG, or triacylglyceride) is an ester derived from glycerol and three fatty acids. Triglycerides are the main constituents of body fat in humans and other animals, as well as vegetable fat. They are also present in the blood to enable the bidirectional transference of adipose fat and blood glucose from the liver, and are a major component of human skin oils (Wikipedia). De novo biosynthesis of triglycerides is also known as the phosphatidic acid pathway, and it is mainly associated with the liver and adipose tissue. All membrane-localized enzymes are coloured dark green in the image. First, dihydroxyacetone phosphate (or glycerone phosphate) from glycolysis is used by the cytosolic enzyme glycerol-3-phosphate dehydrogenase [NAD(+)] to synthesize sn-glycerol 3-phosphate. Second, the mitochondrial outer membrane enzyme glycerol-3-phosphate acyltransferase esterifies an acyl-group to the sn-1 position of sn-glycerol 3-phosphate to form 1-acyl-sn-glycerol 3-phosphate (lysophosphatidic acid or LPA). The next three steps are localized to the endoplasmic reticulum membrane. The enzyme 1-acyl-sn-glycerol-3-phosphate acyltransferase converts LPA into phosphatidic acid (1,2-diacyl-sn-glycerol 3-phosphate) by esterifying an acyl-group to the sn-2 position of the glycerol backbone. Next, magnesium-dependent phosphatidate phosphatase catalyzes the conversion of phosphatidic acid into diacylglycerol. Last, the enzyme diacylglycerol O-acyltransferase synthesizes triacylglycerol from diacylglycerol and a fatty acyl-CoA.

Proteins
Glycerol-3-phosphate dehydrogenase [NAD(+)], cytoplasmic (GPD1, Q5EA88); Dihydroxyacetone phosphate acyltransferase (GNPAT, A4IF87); Lipin 1 (LPIN1, E1BPE8); Diacylglycerol O-acyltransferase 1 (DGAT1, Q8MK44); 1-acyl-sn-glycerol-3-phosphate acyltransferase alpha (AGPAT1, Q95JH2)

Metabolites
Coenzyme A; DG(15:0/18:3(9Z,12Z,15Z)/0:0); Dihydroxyacetone phosphate; Eicosapentaenoyl-CoA; Glycerol 3-phosphate; Hydrogen Ion; LPA(15:0/0:0); NAD; NADH; PA(15:0/18:3(9Z,12Z,15Z)); Pentadecanoyl-CoA; Phosphate; TG(15:0/18:3(9Z,12Z,15Z)/20:5(5Z,8Z,11Z,14Z,17Z)); Water; alpha-Linolenoyl-CoA

Reactions and transport
1. NADH + Dihydroxyacetone phosphate + Hydrogen Ion => NAD + Glycerol 3-phosphate; catalyst: Glycerol-3-phosphate dehydrogenase [NAD(+)], cytoplasmic (GPD1)
2. Pentadecanoyl-CoA + Glycerol 3-phosphate => Coenzyme A + LPA(15:0/0:0); catalyst: Dihydroxyacetone phosphate acyltransferase (GNPAT)
3. Transport: LPA(15:0/0:0) [Mitochondrial Outer Membrane] => LPA(15:0/0:0) [Endoplasmic Reticulum Membrane]
4. alpha-Linolenoyl-CoA + LPA(15:0/0:0) => Coenzyme A + PA(15:0/18:3(9Z,12Z,15Z)); catalyst: 1-acyl-sn-glycerol-3-phosphate acyltransferase alpha (AGPAT1)
5. Water + PA(15:0/18:3(9Z,12Z,15Z)) => DG(15:0/18:3(9Z,12Z,15Z)/0:0) + Phosphate; catalyst: Lipin 1 (LPIN1)
6. Eicosapentaenoyl-CoA + DG(15:0/18:3(9Z,12Z,15Z)/0:0) => Coenzyme A + TG(15:0/18:3(9Z,12Z,15Z)/20:5(5Z,8Z,11Z,14Z,17Z)); catalyst: Diacylglycerol O-acyltransferase 1 (DGAT1)

Linked pathways
Glycolysis via Dihydroxyacetone phosphate